SRR9275272.asm1 (Gibbons-Lab/2021_microbiome_course_data): Transport, Inner Membrane (part 1 of 2)
Organism: an organism or community that the file does not name
199 reactions and 72 genes.
The model file names no subsystems; reactions are grouped by the subsystem or pathway that their identifiers have in BiGG, VMH, KEGG or MetaCyc, so a group may be only a fragment of its pathway.

1. 1,2 diacylglycerol transport via flipping (periplasm to cytoplasm, n-C12:0)
   1,2-Diacyl-sn-glycerol (didodecanoyl, n-C12:0) [periplasm] → 1,2-Diacyl-sn-glycerol (didodecanoyl, n-C12:0) [cytosol]

2. 1,2 diacylglycerol transport via flipping (periplasm to cytoplasm, n-C14:0)
   1,2-Diacyl-sn-glycerol (ditetradecanoyl, n-C14:0) [periplasm] → 1,2-Diacyl-sn-glycerol (ditetradecanoyl, n-C14:0) [cytosol]

3. 1,2 diacylglycerol transport via flipping (periplasm to cytoplasm, n-C14:1)
   1,2-Diacyl-sn-glycerol (ditetradec-7-enoyl, n-C14:1) [periplasm] → 1,2-Diacyl-sn-glycerol (ditetradec-7-enoyl, n-C14:1) [cytosol]

4. 1,2 diacylglycerol transport via flipping (periplasm to cytoplasm, n-C16:0)
   1,2-Diacyl-sn-glycerol (dihexadecanoyl, n-C16:0) [periplasm] → 1,2-Diacyl-sn-glycerol (dihexadecanoyl, n-C16:0) [cytosol]

5. 1,2 diacylglycerol transport via flipping (periplasm to cytoplasm, n-C16:1)
   1,2-Diacyl-sn-glycerol (dihexadec-9-enoyl, n-C16:1) [periplasm] → 1,2-Diacyl-sn-glycerol (dihexadec-9-enoyl, n-C16:1) [cytosol]

6. 1,2 diacylglycerol transport via flipping (periplasm to cytoplasm, n-C18:0)
   1,2-Diacyl-sn-glycerol (dioctadecanoyl, n-C18:0) [periplasm] → 1,2-Diacyl-sn-glycerol (dioctadecanoyl, n-C18:0) [cytosol]

7. 1,2 diacylglycerol transport via flipping (periplasm to cytoplasm, n-C18:1)
   1,2-Diacyl-sn-glycerol (dioctadec-11-enoyl, n-C18:1) [periplasm] → 1,2-Diacyl-sn-glycerol (dioctadec-11-enoyl, n-C18:1) [cytosol]

8. (R)-Propane-1,2-diol facilitated transport (periplasm)
   (R)-Propane-1,2-diol [periplasm] ⇌ (R)-Propane-1,2-diol [cytosol]
   Genes: k141_72_173

9. (S)-Propane-1,2-diol facilitated transport (periplasm)
   (S)-Propane-1,2-diol [periplasm] ⇌ (S)-Propane-1,2-diol [cytosol]
   Genes: k141_72_173

10. 2 5 diketo D gluconate transport via proton symport  reversible  periplasm
   2,5-diketo-D-gluconate [periplasm] + H+ [periplasm] → 2,5-diketo-D-gluconate [cytosol] + H+ [cytosol]

11. 2-Acyl-sn-glycero-3-phosphoethanolamine (n-C12:0) transporter via facilitated diffusion (periplasm)
   2-Acyl-sn-glycero-3-phosphoethanolamine (n-C12:0) [periplasm] → 2-Acyl-sn-glycero-3-phosphoethanolamine (n-C12:0) [cytosol]

12. 2-Acyl-sn-glycero-3-phosphoethanolamine (n-C14:0) transporter via facilitated diffusion (periplasm)
   2-Acyl-sn-glycero-3-phosphoethanolamine (n-C14:0) [periplasm] → 2-Acyl-sn-glycero-3-phosphoethanolamine (n-C14:0) [cytosol]

13. 2-Acyl-sn-glycero-3-phosphoethanolamine (n-C14:1) transporter via facilitated diffusion (periplasm)
   2-Acyl-sn-glycero-3-phosphoethanolamine (n-C14:1) [periplasm] → 2-Acyl-sn-glycero-3-phosphoethanolamine (n-C14:1) [cytosol]

14. 2-Acyl-sn-glycero-3-phosphoethanolamine (n-C16:0) transporter via facilitated diffusion (periplasm)
   2-Acyl-sn-glycero-3-phosphoethanolamine (n-C16:0) [periplasm] → 2-Acyl-sn-glycero-3-phosphoethanolamine (n-C16:0) [cytosol]

15. 2-Acyl-sn-glycero-3-phosphoethanolamine (n-C16:1) transporter via facilitated diffusion (periplasm)
   2-Acyl-sn-glycero-3-phosphoethanolamine (n-C16:1) [periplasm] → 2-Acyl-sn-glycero-3-phosphoethanolamine (n-C16:1) [cytosol]

16. 2-Acyl-sn-glycero-3-phosphoethanolamine (n-C18:0) transporter via facilitated diffusion (periplasm)
   2-Acyl-sn-glycero-3-phosphoethanolamine (n-C18:0) [periplasm] → 2-Acyl-sn-glycero-3-phosphoethanolamine (n-C18:0) [cytosol]

17. 2-Acyl-sn-glycero-3-phosphoethanolamine (n-C18:1) transporter via facilitated diffusion (periplasm)
   2-Acyl-sn-glycero-3-phosphoethanolamine (n-C18:1) [periplasm] → 2-Acyl-sn-glycero-3-phosphoethanolamine (n-C18:1) [cytosol]

18. 2-Acyl-sn-glycero-3-phosphoglycerol (n-C12:0) transporter via facilitated diffusion (periplasm)
   2-Acyl-sn-glycero-3-phosphoglycerol (n-C12:0) [periplasm] → 2-Acyl-sn-glycero-3-phosphoglycerol (n-C12:0) [cytosol]

19. 2-Acyl-sn-glycero-3-phosphoglycerol (n-C14:1) transporter via facilitated diffusion (periplasm)
   2-Acyl-sn-glycero-3-phosphoglycerol (n-C14:1) [periplasm] → 2-Acyl-sn-glycero-3-phosphoglycerol (n-C14:1) [cytosol]

20. 2-Acyl-sn-glycero-3-phosphoglycerol (n-C16:1) transporter via facilitated diffusion (periplasm)
   2-Acyl-sn-glycero-3-phosphoglycerol (n-C16:1) [periplasm] → 2-Acyl-sn-glycero-3-phosphoglycerol (n-C16:1) [cytosol]

21. 2-Acyl-sn-glycero-3-phosphoglycerol (n-C18:1) transporter via facilitated diffusion (periplasm)
   2-Acyl-sn-glycero-3-phosphoglycerol (n-C18:1) [periplasm] → 2-Acyl-sn-glycero-3-phosphoglycerol (n-C18:1) [cytosol]

22. 2 ketogluconate transporter
   2-Dehydro-D-gluconate [periplasm] + H+ [periplasm] → 2-Dehydro-D-gluconate [cytosol] + H+ [cytosol]

23. 4 Oxopentanoate transport via Na symport
   4 Oxopentanoate [periplasm] + Sodium [periplasm] → 4 Oxopentanoate [cytosol] + Sodium [cytosol]

24. N-Acetyl-D-glucosamine transport via PEP:Pyr PTS  (periplasm)
   N-Acetyl-D-glucosamine [periplasm] + Phosphoenolpyruvate [cytosol] → N-Acetyl-D-glucosamine 6-phosphate [cytosol] + Pyruvate [cytosol]
   Genes: k141_56_93

25. N-acetylneuraminate proton symport (periplasm)
   N-Acetylneuraminate [periplasm] + H+ [periplasm] → N-Acetylneuraminate [cytosol] + H+ [cytosol]
   Genes: k141_82_126

26. Adenosine transport in via proton symport (periplasm)
   Adenosine [periplasm] + H+ [periplasm] → Adenosine [cytosol] + H+ [cytosol]
   Genes: k141_54_198

27. L-alanine transport via ABC system (periplasm)
   L-Alanine [periplasm] + ATP [cytosol] + H2O [cytosol] → ADP [cytosol] + L-Alanine [cytosol] + H+ [cytosol] + Phosphate [cytosol]
   Genes: k141_52_8 or (k141_52_8 and k141_54_194)

28. L-alanine transport in via proton symport (periplasm)
   L-Alanine [periplasm] + H+ [periplasm] → L-Alanine [cytosol] + H+ [cytosol]
   Genes: k141_82_250

29. L-alanine transport in via sodium symport (periplasm)
   L-Alanine [periplasm] + Sodium [periplasm] → L-Alanine [cytosol] + Sodium [cytosol]
   Genes: k141_61_192

30. Ampicilin transport  periplasm
   Ampicillin [periplasm] → Ampicillin [cytosol]

31. Arginine/agmatine antiport (periplasm)
   Agmatine [cytosol] + L-Arginine [periplasm] ⇌ Agmatine [periplasm] + L-Arginine [cytosol]

32. L-arginine transport via ABC system (periplasm), EC 3.6.3.21
   L-Arginine [periplasm] + ATP [cytosol] + H2O [cytosol] → ADP [cytosol] + L-Arginine [cytosol] + H+ [cytosol] + Phosphate [cytosol]
   Genes: k141_46_200 or k141_75_137 or k141_80_34

33. L-aspartate transport via ABC system (periplasm), EC 3.6.3.21
   L-Aspartate [periplasm] + ATP [cytosol] + H2O [cytosol] → ADP [cytosol] + L-Aspartate [cytosol] + H+ [cytosol] + Phosphate [cytosol]
   Genes: k141_20_56 or k141_52_6 or k141_75_137 or k141_80_34

34. L-aspartate uptake via facillitated diffusion
   L-Aspartate [periplasm] ⇌ L-Aspartate [cytosol]
   Genes: k141_72_283

35. Succinate:aspartate antiporter (periplasm)
   L-Aspartate [periplasm] + Succinate [cytosol] ⇌ L-Aspartate [cytosol] + Succinate [periplasm]
   Genes: k141_7_13

36. Succinate transport via diffusion in (periplasm)
   Succinate [periplasm] ⇌ Succinate [cytosol]
   Genes: k141_72_283

37. Succinate:fumarate antiporter (periplasm)
   Fumarate [periplasm] + Succinate [cytosol] ⇌ Fumarate [cytosol] + Succinate [periplasm]
   Genes: k141_7_13

38. Fumarate transport via diffusion in (periplasm)
   Fumarate [periplasm] ⇌ Fumarate [cytosol]
   Genes: k141_72_283

39. Succintate transport via proton symport (3 H) (periplasm)
   3 H+ [periplasm] + Succinate [periplasm] → 3 H+ [cytosol] + Succinate [cytosol]
   Genes: k141_7_13

40. Succinate:malate antiporter (periplasm)
   L-Malate [periplasm] + Succinate [cytosol] ⇌ L-Malate [cytosol] + Succinate [periplasm]
   Genes: k141_7_13

41. Succinate:D-tartrate antiporter (periplasm)
   Succinate [cytosol] + D-tartrate [periplasm] ⇌ Succinate [periplasm] + D-tartrate [cytosol]
   Genes: k141_7_13

42. D Tartrate facilitated transport periplasm
   D-tartrate [periplasm] ⇌ D-tartrate [cytosol]
   Genes: k141_54_169

43. L-asparate transport via proton symport (3 H) (periplasm)
   L-Aspartate [periplasm] + 3 H+ [periplasm] → L-Aspartate [cytosol] + 3 H+ [cytosol]
   Genes: k141_7_13

44. Calcium transport via ABC system (periplasm), EC 3.6.3.8
   ATP [cytosol] + Calcium [periplasm] + H2O [cytosol] → ADP [cytosol] + Calcium [cytosol] + H+ [cytosol] + Phosphate [cytosol]
   Genes: k141_85_189

45. Chloramphenicol transport via diffusion  periplasm to cytosol
   Chloramphenicol [periplasm] → Chloramphenicol [cytosol]

46. CO2 transporter via diffusion (periplasm)
   CO2 [periplasm] ⇌ CO2 [cytosol]
   Genes: none (spontaneous)

47. Copper transport via ABC system (periplasm), EC 3.6.3.4
   ATP [cytosol] + Copper [periplasm] + H2O [cytosol] → ADP [cytosol] + Copper [cytosol] + H+ [cytosol] + Phosphate [cytosol]
   Genes: k141_82_19 or k141_85_6

48. Cytidine transport in via proton symport (periplasm)
   Cytidine [periplasm] + H+ [periplasm] → Cytidine [cytosol] + H+ [cytosol]
   Genes: k141_54_198

49. Co transport via diffusion (periplasm to cytosol)
   Carbon monoxide [periplasm] ⇌ Carbon monoxide [cytosol]
   Genes: none (spontaneous)

50. Deoxyadenosine transport in via proton symport (periplasm)
   Deoxyadenosine [periplasm] + H+ [periplasm] → Deoxyadenosine [cytosol] + H+ [cytosol]
   Genes: k141_54_198

51. D-alanine transport via ABC peptide transporter
   D-Alanine [periplasm] + ATP [cytosol] + H2O [cytosol] → ADP [cytosol] + D-Alanine [cytosol] + H+ [cytosol] + Phosphate [cytosol]
   Genes: k141_61_159

52. Deoxycytidine transport in via proton symport (periplasm)
   Deoxycytidine [periplasm] + H+ [periplasm] → Deoxycytidine [cytosol] + H+ [cytosol]
   Genes: k141_54_198

53. Deoxyguanosine transport in via proton symport (periplasm)
   Deoxyguanosine [periplasm] + H+ [periplasm] → Deoxyguanosine [cytosol] + H+ [cytosol]
   Genes: k141_54_198

54. Deoxyinosine transport in via proton symport (periplasm)
   Deoxyinosine [periplasm] + H+ [periplasm] → Deoxyinosine [cytosol] + H+ [cytosol]
   Genes: k141_54_198

55. Deoxyuridine transport in via proton symport (periplasm)
   Deoxyuridine [periplasm] + H+ [periplasm] → Deoxyuridine [cytosol] + H+ [cytosol]
   Genes: k141_54_198

56. 1-deoxy-d-xyluose transport
   1-deoxy-D-xylulose [periplasm] + H+ [periplasm] → 1-deoxy-D-xylulose [cytosol] + H+ [cytosol]

57. Ethanolamine transport in via proton symport
   Ethanolamine [periplasm] + H+ [periplasm] → Ethanolamine [cytosol] + H+ [cytosol]
   Genes: k141_82_10

58. Fatty-acid--CoA ligase (isobutanoate transport via vectoral Co-A coupling)
   ATP [cytosol] + CoA [cytosol] + H+ [periplasm] + Isobutyrate [periplasm] → AMP [cytosol] + H+ [cytosol] + Isobutyryl-CoA [cytosol] + Diphosphate [cytosol]
   Genes: k141_75_95

59. Fatty-acid--CoA ligase (butanoate transport via vectoral Co-A coupling)
   ATP [cytosol] + Butyrate (n-C4:0) [periplasm] + CoA [cytosol] + H+ [periplasm] → AMP [cytosol] + Butanoyl-CoA [cytosol] + H+ [cytosol] + Diphosphate [cytosol]
   Genes: k141_75_95

60. Fatty-acid--CoA ligase (isovalerate transport via vectoral Co-A coupling)
   3-Methylbutanoic acid [periplasm] + ATP [cytosol] + CoA [cytosol] + H+ [periplasm] → AMP [cytosol] + H+ [cytosol] + Isovaleryl-CoA [cytosol] + Diphosphate [cytosol]
   Genes: k141_75_95

61. Fatty-acid--CoA ligase (pentanoate / valerate transport via vectoral Co-A coupling)
   ATP [cytosol] + CoA [cytosol] + H+ [periplasm] + Pentanoate [periplasm] → AMP [cytosol] + H+ [cytosol] + Diphosphate [cytosol] + Pentanoyl-CoA [cytosol]
   Genes: k141_75_95 or k141_80_11 or k141_85_106

62. Formaldehyde transport via diffusion (periplasm)
   Formaldehyde [periplasm] ⇌ Formaldehyde [cytosol]
   Genes: none (spontaneous)

63. Iron (III) transport via ABC system (GTP) (periplasm)
   Iron (Fe3+) [periplasm] + GTP [cytosol] + H2O [cytosol] → Iron (Fe3+) [cytosol] + GDP [cytosol] + H+ [cytosol] + Phosphate [cytosol]
   Genes: k141_75_192

64. Enterochelin transport2 via ABC system periplasm
   ATP [cytosol] + Enterochelin [cytosol] + H2O [cytosol] → ADP [cytosol] + Enterochelin [periplasm] + H+ [cytosol] + Phosphate [cytosol]
   Genes: k141_82_172

65. Fructose transport via PEP:Pyr PTS (f6p generating) (periplasm)
   D-Fructose [periplasm] + Phosphoenolpyruvate [cytosol] → D-Fructose 6-phosphate [cytosol] + Pyruvate [cytosol]
   Genes: k141_56_93

66. D-fructose transport via PEP:Pyr PTS (periplasm)
   D-Fructose [periplasm] + Phosphoenolpyruvate [cytosol] → D-Fructose 1-phosphate [cytosol] + Pyruvate [cytosol]
   Genes: k141_56_93

67. Fumarate transport via proton symport (3 H) (periplasm)
   Fumarate [periplasm] + 3 H+ [periplasm] → Fumarate [cytosol] + 3 H+ [cytosol]
   Genes: k141_7_13

68. D-galactarte transport via proton symport, reversible (periplasm)
   D-Galactarate [periplasm] + H+ [periplasm] → D-Galactarate [cytosol] + H+ [cytosol]
   Genes: k141_12_152

69. D-galactose transport via ABC system (periplasm), EC 3.6.3.17
   ATP [cytosol] + D-Galactose [periplasm] + H2O [cytosol] → ADP [cytosol] + D-Galactose [cytosol] + H+ [cytosol] + Phosphate [cytosol]
   Genes: k141_46_114 or k141_72_59

70. D-galactose transport in via proton symport (periplasm)
   D-Galactose [periplasm] + H+ [periplasm] → D-Galactose [cytosol] + H+ [cytosol]
   Genes: k141_82_233

71. D-glucose transport via PEP:Pyr PTS (periplasm)
   D-Glucose [periplasm] + Phosphoenolpyruvate [cytosol] → D-Glucose 6-phosphate [cytosol] + Pyruvate [cytosol]
   Genes: k141_56_93

72. D-glucose transport in via proton symport (periplasm)
   D-Glucose [periplasm] + H+ [periplasm] → D-Glucose [cytosol] + H+ [cytosol]
   Genes: k141_67_74 or k141_82_233

73. L-glutamine transport via ABC system (periplasm), EC 3.6.3.21
   ATP [cytosol] + L-Glutamine [periplasm] + H2O [cytosol] → ADP [cytosol] + L-Glutamine [cytosol] + H+ [cytosol] + Phosphate [cytosol]
   Genes: k141_20_56 or k141_75_137

74. 4-aminobutyrate/glutamate antiport (periplasm)
   4-Aminobutanoate [cytosol] + L-Glutamate [periplasm] ⇌ 4-Aminobutanoate [periplasm] + L-Glutamate [cytosol]
   Genes: k141_75_57

75. L-glutamate transport via ABC system (periplasm), EC 3.6.3.21
   ATP [cytosol] + L-Glutamate [periplasm] + H2O [cytosol] → ADP [cytosol] + L-Glutamate [cytosol] + H+ [cytosol] + Phosphate [cytosol]
   Genes: k141_20_56 or k141_52_6 or k141_75_137 or k141_80_34

76. Glyceraldehyde facilitated diffusion (periplasm)
   D-Glyceraldehyde [periplasm] ⇌ D-Glyceraldehyde [cytosol]
   Genes: k141_72_173

77. Glycine betaine transport via proton antiport (periplasm)
   Glycine betaine [cytosol] + H+ [periplasm] → Glycine betaine [periplasm] + H+ [cytosol]

78. Glycerol transport via channel (periplasm)
   Glycerol [cytosol] ⇌ Glycerol [periplasm]
   Genes: k141_72_173 (can also be spontaneous)

79. Glutathione export via ABC system (cytoplasm to periplasm)
   ATP [cytosol] + Reduced glutathione [cytosol] + H2O [cytosol] → ADP [cytosol] + Reduced glutathione [periplasm] + H+ [cytosol] + Phosphate [cytosol]
   Genes: k141_72_98 or k141_7_33 or (k141_72_98 and k141_7_33) or (k141_7_33 and k141_7_9)

80. Bicarbonate transport (Na/HCO3 cotransport periplasme)
   Bicarbonate [periplasm] + Sodium [periplasm] → Bicarbonate [cytosol] + Sodium [cytosol]
   Genes: k141_72_283

81. H2O transport via diffusion (periplasm)
   H2O [periplasm] ⇌ H2O [cytosol]
   Genes: k141_72_173 (can also be spontaneous)

82. Hydrogen transport diffusion (periplasm)
   Hydrogen [periplasm] ⇌ Hydrogen [cytosol]
   Genes: (k141_56_41 and k141_56_43) (can also be spontaneous)

83. Mercury  Hg2  transport via diffusion  periplasm to cytoplasm
   Mercury charged 2 [periplasm] → Mercury charged 2 [cytosol]

84. L-histidine transport via ABC system (periplasm), EC 3.6.3.21
   ATP [cytosol] + H2O [cytosol] + L-Histidine [periplasm] → ADP [cytosol] + H+ [cytosol] + L-Histidine [cytosol] + Phosphate [cytosol]
   Genes: k141_46_200 or k141_52_8 or k141_80_34

85. L-isoleucine transport via ABC system (periplasm)
   ATP [cytosol] + H2O [cytosol] + L-Isoleucine [periplasm] → ADP [cytosol] + H+ [cytosol] + L-Isoleucine [cytosol] + Phosphate [cytosol]
   Genes: k141_52_8 or k141_61_159 or k141_80_34 or (k141_14_22 and k141_52_8) or (k141_52_8 and k141_54_194)

86. Indole transport via proton symport, irreversible (periplasm)
   H+ [periplasm] + Indole [periplasm] → H+ [cytosol] + Indole [cytosol]
   Genes: k141_72_139 or (k141_61_352 and k141_72_139)

87. L-alanyl-D-glutamate transport in via proton symport (periplasm)
   L-alanine-D-glutamate [periplasm] + H+ [periplasm] → L-alanine-D-glutamate [cytosol] + H+ [cytosol]
   Genes: k141_82_250

88. L-alanyl-L-glutamate transport in via proton symport (periplasm)
   L-alanine-L-glutamate [periplasm] + H+ [periplasm] → L-alanine-L-glutamate [cytosol] + H+ [cytosol]
   Genes: k141_82_250

89. L-leucine transport via ABC system (periplasm)
   ATP [cytosol] + H2O [cytosol] + L-Leucine [periplasm] → ADP [cytosol] + H+ [cytosol] + L-Leucine [cytosol] + Phosphate [cytosol]
   Genes: k141_52_8 or k141_61_159 or k141_80_34 or (k141_14_22 and k141_52_8) or (k141_52_8 and k141_54_194)

90. L-Lyxose transport via proton symport (periplasm)
   H+ [periplasm] + L-Lyxose [periplasm] → H+ [cytosol] + L-Lyxose [cytosol]
   Genes: k141_80_22

91. Maltohexaose transport via ABC system (periplasm)
   ATP [cytosol] + H2O [cytosol] + Maltohexaose [periplasm] → ADP [cytosol] + H+ [cytosol] + Maltohexaose [cytosol] + Phosphate [cytosol]
   Genes: k141_7_46

92. Maltose transport via ABC system (periplasm), EC 3.6.3.19
   ATP [cytosol] + H2O [cytosol] + Maltose [periplasm] → ADP [cytosol] + H+ [cytosol] + Maltose [cytosol] + Phosphate [cytosol]
   Genes: k141_7_46

93. Maltose transport via PEP:Pyr PTS (periplasm)
   Maltose [periplasm] + Phosphoenolpyruvate [cytosol] → Maltose 6'-phosphate [cytosol] + Pyruvate [cytosol]
   Genes: k141_56_93

94. Malate transport via proton symport (3 H) (periplasm)
   3 H+ [periplasm] + L-Malate [periplasm] → 3 H+ [cytosol] + L-Malate [cytosol]
   Genes: k141_7_13

95. 2-O-alpha-mannosyl-D-glycerate transport via PEP:Pyr PTS (periplasm)
   2(alpha-D-Mannosyl)-D-glycerate [periplasm] + Phosphoenolpyruvate [cytosol] → 2(alpha-D-Mannosyl-6-phosphate)-D-glycerate [cytosol] + Pyruvate [cytosol]
   Genes: k141_56_93

96. D-mannose transport via PEP:Pyr PTS (periplasm)
   D-Mannose [periplasm] + Phosphoenolpyruvate [cytosol] → D-Mannose 6-phosphate [cytosol] + Pyruvate [cytosol]
   Genes: k141_56_93

97. Methanol reversible transport via diffusion (periplasm)
   Methanol [periplasm] ⇌ Methanol [cytosol]
   Genes: none (spontaneous)

98. 1-O-methyl-Beta-D-glucuronate transport via proton symport (periplasm)
   H+ [periplasm] + 1-O-methyl-Beta-D-glucuronate [periplasm] → H+ [cytosol] + 1-O-methyl-Beta-D-glucuronate [cytosol]
   Genes: k141_85_138

99. L-methionine transport via ABC system (periplasm)
   ATP [cytosol] + H2O [cytosol] + L-Methionine [periplasm] → ADP [cytosol] + H+ [cytosol] + L-Methionine [cytosol] + Phosphate [cytosol]
   Genes: k141_46_136 or k141_46_215 or k141_6_49 or k141_80_34

100. Passive diffusion
   M-Xylene [periplasm] ⇌ M-Xylene [cytosol]

101. Nitrogen exchange, diffusion (periplasm)
   Nitrogen [periplasm] ⇌ Nitrogen [cytosol]

102. Ammonia transport out via proton antiport
   H+ [periplasm] + Ammonium [cytosol] → H+ [cytosol] + Ammonium [periplasm]
   Genes: k141_46_130

103. Nitrate transport via ABC system (periplasm), EC 3.6.3.26
   ATP [cytosol] + H2O [cytosol] + Nitrate [periplasm] → ADP [cytosol] + H+ [cytosol] + Nitrate [cytosol] + Phosphate [cytosol]
   Genes: k141_75_35

104. Ornithine transport via ABC system (periplasm), EC 3.6.3.21
   ATP [cytosol] + H2O [cytosol] + Ornithine [periplasm] → ADP [cytosol] + H+ [cytosol] + Ornithine [cytosol] + Phosphate [cytosol]
   Genes: k141_46_200 or k141_72_59

105. Phosphatidate transport via ABC system (n-C12:0, periplasm)
   ATP [cytosol] + H2O [cytosol] + 1,2-didodecanoyl-sn-glycerol 3-phosphate [cytosol] → ADP [cytosol] + H+ [cytosol] + 1,2-didodecanoyl-sn-glycerol 3-phosphate [periplasm] + Phosphate [cytosol]
   Genes: k141_72_98

106. Phosphatidate transport via ABC system (n-C14:0, periplasm)
   ATP [cytosol] + H2O [cytosol] + 1,2-ditetradecanoyl-sn-glycerol 3-phosphate [cytosol] → ADP [cytosol] + H+ [cytosol] + 1,2-ditetradecanoyl-sn-glycerol 3-phosphate [periplasm] + Phosphate [cytosol]
   Genes: k141_72_98

107. Phosphatidate transport via ABC system (n-C14:1, periplasm)
   ATP [cytosol] + H2O [cytosol] + 1,2-ditetradec-7-enoyl-sn-glycerol 3-phosphate [cytosol] → ADP [cytosol] + H+ [cytosol] + 1,2-ditetradec-7-enoyl-sn-glycerol 3-phosphate [periplasm] + Phosphate [cytosol]
   Genes: k141_72_98